Pathway: Cationic antimicrobial peptide (CAMP) resistance - Achromobacter xylosoxidans NCTC10807
KEGG pathway axx01503
Organism: Achromobacter xylosoxidans NCTC10807 (Prokaryotes > Bacteria > Betaproteobacteria > Achromobacter)
The steps and any description are KEGG's general ones. This genome's genes are matched to them by orthology.
Class: Human Diseases > Drug resistance: antimicrobial

Cationic antimicrobial peptides (CAMPs) play an important role in host defense against microbial infection and are key components of the innate immune response. These are found among all classes of life ranging from prokaryotes to humans. In addition to the natural peptides, thousands of synthetic variants have been produced. CAMPs weaken the integrity of the bacterial inner and outer membranes and subsequently kill bacterial cells. On the other hand, bacteria have developed a number of mechanisms against CAMPs. These resistance mechanisms include decreased affinity to CAMPs by substitution of anionic cell surface constituents with cationic molecules; biosynthesis and crosslinking of cell envelope components; external trapping mechanisms that bind or neutralize the CAMPs by direct secretion of proteins, or the release of CAMPs binding molecules from the host cell surface; membrane efflux pumps; and production of peptidases.

## Interactions and regulation (reference wiring, genes placed by orthology)
* Key: -> activation, -| inhibition, => induced expression, =| repressed expression, --- binding, -+- dissociation, ..> indirect effect, -/- lost interaction, ... state change.
* torR => pagP
* Polymyxin B (INN)/Colistin (INN) -> rstB_3 group (rstB_3, rstB_1, rstB_2, rstB_4)
* rstB_3 group -> rstA_1
* srrA => amiC_5/ERS451415_05956 [amiABC]; mucD_2/mucD_1; dsbA
* acrA_4/mexA_2/mdtE --- acrB_2/ttgB/mexB_1
* the complex of acrA_4/mexA_2/mdtE + acrB_2/ttgB/mexB_1 --- tolC_1/ERS451415_00952 [tolC]
* lpxA -> KDO2-lipid A
* ERS451415_04941 [dltD]/ERS451415_00641 [dltD] --- dltB_1
* ERS451415_01590 [dltC]/ERS451415_00640 [dltC] --- D-Alanine

## Genes
* torR (ERS451415_02014): TorCAD operon transcriptional regulatory protein torR [K07660]
* pagP (ERS451415_00823): Lipid A palmitoyltransferase PagP precursor [K12973; EC 2.3.1.251]
* rstB_3 (ERS451415_03355): Sensor protein RstB [K18072; EC 2.7.13.3]
* rstB_1 (ERS451415_02732): Sensor protein RstB [K18072; EC 2.7.13.3]
* rstB_2 (ERS451415_02814): Sensor protein RstB [K18072; EC 2.7.13.3]
* rstB_4 (ERS451415_05490): Sensor protein RstB [K18072; EC 2.7.13.3]
* rstA_1 (ERS451415_02731): Transcriptional regulatory protein RstA [K18073]
* srrA (ERS451415_03707): Staphylococcal respiratory response protein A [K07662]
* amiC_5 (ERS451415_00916): N-acetylmuramoyl-L-alanine amidase AmiC precursor [K01448; EC 3.5.1.28]
* ERS451415_05956: N-acetylmuramoyl-l-alanine amidase I [K01448; EC 3.5.1.28]
* mucD_2 (ERS451415_01666): Probable periplasmic serine endoprotease DegP-like precursor [K04771; EC 3.4.21.107]
* mucD_1 (ERS451415_01459): Probable periplasmic serine endoprotease DegP-like precursor [K04771; EC 3.4.21.107]
* dsbA (ERS451415_00130): Thiol:disulfide interchange protein DsbA precursor [K03673; EC 1.8.4.15]
* acrA_4 (ERS451415_04639): Acriflavine resistance protein A precursor [K03585]
* mexA_2 (ERS451415_02390): Multidrug resistance protein mexA precursor [K03585]
* mdtE (ERS451415_00718): Multidrug resistance protein MdtE precursor [K03585]
* acrB_2 (ERS451415_04638): Acriflavine resistance protein B [K18138]
* ttgB (ERS451415_02391): Probable efflux pump membrane transporter TtgB [K18138]
* mexB_1 (ERS451415_00719): Multidrug-efflux transporter MexB [K18138]
* tolC_1 (ERS451415_00503): Outer membrane protein tolC precursor [K12340]
* ERS451415_00952: type I secretion outer membrane protein%2C TolC family [K12340]
* lpxA (ERS451415_02492): Acyl-[acyl-carrier-protein]--UDP-N-acetylglucosamine O-acyltransferase [K00677; EC 2.3.1.129]
* dltA_2 (ERS451415_01589): D-alanine--poly(phosphoribitol) ligase subunit 1 [K03367; EC 6.1.1.13]
* dltA_1 (ERS451415_00644): D-alanine--poly(phosphoribitol) ligase subunit 1 [K03367; EC 6.1.1.13]
* dltB_1 (ERS451415_00643): D-alanyl-lipoteichoic acid biosynthesis protein DltB [K03739]
* ERS451415_01590: acyl carrier protein [K14188; EC 6.1.1.13]
* ERS451415_00640: Aminoacyl carrier protein 1 [K14188; EC 6.1.1.13]
* ERS451415_04941: D-alanyl-lipoteichoic acid biosynthesis protein DltD [K03740]
* ERS451415_00641: D-alanyl-lipoteichoic acid biosynthesis protein DltD [K03740]
